Pathway: Selenocompound metabolism - Helicobacter pylori 51
KEGG pathway hpd00450
Organism: Helicobacter pylori 51 (Prokaryotes > Bacteria > Campylobacterota > Helicobacter)
Derived from the reference map by orthology, which does not show that the pathway is active here.
Class: Metabolism > Metabolism of other amino acids

## Reactions
* L-Seryl-tRNA(Sec) + Selenophosphoric acid => L-Selenocysteinyl-tRNA(Sec). L-Seryl-tRNA(Sec) + Selenophosphoric acid <=> L-Selenocysteinyl-tRNA(Sec) + Orthophosphate (R08219, EC 2.9.1.1). Catalysed by L-seryl-tRNA(Ser) seleniumtransferase: selA (KHP_1365).
* L-Selenocystathionine => Selenohomocysteine. L-Selenocystathionine + H2O <=> Selenohomocysteine + Ammonia + Pyruvate (R04941, EC 4.4.1.13). Catalysed by cysteine-S-conjugate beta-lyase: metB (KHP_0109).
* L-Selenomethionine => Selenomethionyl-tRNA(Met). ATP + L-Selenomethionine + tRNA(Met) <=> AMP + Diphosphate + Selenomethionyl-tRNA(Met) (R04773, EC 6.1.1.10). Catalysed by methionyl-tRNA synthetase: metG (KHP_0942).
* Selenite => Hydrogen selenide. Hydrogen selenide + 3 NADP+ + 3 H2O <=> Selenite + 3 NADPH + 5 H+ (R03596, EC 1.8.1.9). Catalysed by thioredoxin reductase (NADPH): trxB (KHP_0503), trxB_2 (KHP_1060).
* Methylselenic acid => Methaneselenol. 2 NADPH + 2 H+ + Methylselenic acid <=> 2 NADP+ + 2 H2O + Methaneselenol (R09372, EC 1.8.1.9). Catalysed by thioredoxin reductase (NADPH): trxB, trxB_2.
